1006543.3 (emmamglass/PATHGENN): Glutathione metabolism
Organism: Staphylococcus aureus subsp. aureus T0131
8 reactions and 6 genes.
The model file names no subsystems; reactions are grouped by the subsystem or pathway that their identifiers have in BiGG, VMH, KEGG or MetaCyc, so a group may be only a fragment of its pathway.
Identifiers like suk:SAA6008_00179 are KEGG genes, often of other species, which seem to stand in for this genome's matching genes.

reaction | equation | compartment | EC | gene rule | PMID
rxn11997_c: (5-Glutamyl)-peptide:amino-acid 5-glutamyltransferase | R-S-Glutathione + H2O <-> R-S-Cysteinylglycine + L-Glutamate | cytosol | 2.3.2.2 | suk:SAA6008_00179 | -
rxn33431_c: Glutathione Gamma-Glutamylaminopeptidase | H2O + GSH <-> L-Glutamate + Cys-Gly | cytosol | 2.3.2.2, 3.4.19.13 | suk:SAA6008_00179 | -
rxn05952_c: Glutathione:L-Amino-Acid 5-Glutamyltransferase | L-Amino acid + GSH <-> (5-L-Glutamyl)-L-amino acid + Cys-Gly | cytosol | 2.3.2.2 | suk:SAA6008_00179 | -
rxn32991_c: L-cysteinylglycine dipeptidase | H2O + Cys-Gly <-> Glycine + L-Cysteine | cytosol | 3.4.11.1, 3.4.11.2, 3.4.11.23 | sam:MW0824 | -
rxn31689_c: Cytosol Aminopeptidase | H2O + R-S-Cysteinylglycine <-> R-S-Alanine + Glycine | cytosol | 3.4.11.1, 3.4.11.2, 3.4.11.23 | sam:MW0824 | -
rxn33806_c: Isocitrate Dehydrogenase (Nadp+) | NADP + Isocitrate -> NADPH + CO2 + 2-Oxoglutarate | cytosol | 1.1.1.42 | sau:SA1517 | -
rxn32133_c: Glutathione Reductase (Nadph) | NADPH + H+ + Oxidized glutathione <-> NADP + 2 GSH | cytosol | 1.6.4.2, 1.8.1.7 | llm:llmg_2331 | -
rxn33349_c: GLUTATHIONE PEROXIDASE 6 | H2O2 + 2 GSH -> 2 H2O + Oxidized glutathione | cytosol | 1.11.1.9 | sau:SA1146 or sar:SAR2699 | -

Genes: llm:llmg_2331, sau:SA1146, sar:SAR2699, suk:SAA6008_00179, sau:SA1517, sam:MW0824